Cardiolipin Biosynthesis CL(18:1(11Z)/18:2(9Z,12Z)/18:3(6Z,9Z,12Z)/20:3(8Z,11Z,14Z)) (SMP0085100, PW086118)

Organism: Caenorhabditis elegans
Category: Metabolite Pathway / Metabolic

Description:
Cardiolipin (CL) is an important component of the inner mitochondrial membrane where it constitutes about 20% of the total lipid composition. It is essential for the optimal function of numerous enzymes that are involved in mitochondrial energy metabolism (Wikipedia). Cardiolipin biosynthesis occurs mainly in the mitochondria, but there also exists an alternative synthesis route for CDP-diacylglycerol that takes place in the endoplasmic reticulum. This second route may supplement this pathway. All membrane-localized enzymes are coloured dark green in the image. First, dihydroxyacetone phosphate (or glycerone phosphate) from glycolysis is used by the cytosolic enzyme glycerol-3-phosphate dehydrogenase [NAD(+)] to synthesize sn-glycerol 3-phosphate. Second, the mitochondrial outer membrane enzyme glycerol-3-phosphate acyltransferase esterifies an acyl-group to the sn-1 position of sn-glycerol 3-phosphate to form 1-acyl-sn-glycerol 3-phosphate (lysophosphatidic acid or LPA). Third, the enzyme 1-acyl-sn-glycerol-3-phosphate acyltransferase converts LPA into phosphatidic acid (PA or 1,2-diacyl-sn-glycerol 3-phosphate) by esterifying an acyl-group to the sn-2 position of the glycerol backbone. PA is then transferred to the inner mitochondrial membrane to continue cardiolipin synthesis. Fourth, magnesium-dependent phosphatidate cytidylyltransferase catalyzes the conversion of PA into CDP-diacylglycerol. Fifth, CDP-diacylglycerol--glycerol-3-phosphate 3-phosphatidyltransferase synthesizes phosphatidylglycerophosphate (PGP). Sixth, phosphatidylglycerophosphatase and protein-tyrosine phosphatase dephosphorylates PGP to form phosphatidylglycerol (PG). Last, cardiolipin synthase catalyzes the synthesis of cardiolipin by transferring a phosphatidyl group from a second CDP-diacylglycerol to PG.

Proteins:
Probable glycerol-3-phosphate dehydrogenase 2 (gpdh-2, P34517); Probable cardiolipin synthase (CMP-forming) (crls-1, O01916); Uncharacterized protein (F13D11.3, Q19388); CDP-diacylglycerol--glycerol-3-phosphate 3-phosphatidyltransferase (pgs-1, Q9BL79); Phosphatidate cytidylyltransferase (cdgs-1, P53439); Putative 1-acyl-sn-glycerol-3-phosphate acyltransferase acl-1 (acl-1, Q93841); Probable glycerol-3-phosphate acyltransferase, mitochondrial (acl-6, Q22949)

Metabolites:
CDP-DG(18:1(11Z)/18:2(9Z,12Z)); CDP-DG(18:3(6Z,9Z,12Z)/20:3(8Z,11Z,14Z)); CL(18:1(11Z)/18:2(9Z,12Z)/18:3(6Z,9Z,12Z)/20:3(8Z,11Z,14Z)); Coenzyme A; Cytidine monophosphate; Cytidine triphosphate; Dihydroxyacetone phosphate; Glycerol 3-phosphate; Hydrogen Ion; LPA(18:1(11Z)/0:0); Linoleoyl-CoA; NAD; NADH; PA(18:1(11Z)/18:2(9Z,12Z)); PG(18:1(11Z)/18:2(9Z,12Z)); PGP(18:1(11Z)/18:2(9Z,12Z)); Phosphate; Pyrophosphate; Water; cis-Vaccenoyl-CoA

Steps:
1. NADH + Dihydroxyacetone phosphate + Hydrogen Ion => NAD + Glycerol 3-phosphate; enzyme: Glycerol-3-phosphate dehydrogenase [NAD(+)], cytoplasmic (gpdh-2)
2. Glycerol 3-phosphate + cis-Vaccenoyl-CoA => Coenzyme A + LPA(18:1(11Z)/0:0); enzyme: Probable glycerol-3-phosphate acyltransferase, mitochondrial (acl-6)
3. Linoleoyl-CoA + LPA(18:1(11Z)/0:0) => Coenzyme A + PA(18:1(11Z)/18:2(9Z,12Z)); enzyme: Putative 1-acyl-sn-glycerol-3-phosphate acyltransferase acl-1 (acl-1)
4. Transport: PA(18:1(11Z)/18:2(9Z,12Z)) [Mitochondrial Outer Membrane] => PA(18:1(11Z)/18:2(9Z,12Z)) [Mitochondrial Inner Membrane]
5. PA(18:1(11Z)/18:2(9Z,12Z)) + Cytidine triphosphate => CDP-DG(18:1(11Z)/18:2(9Z,12Z)) + Pyrophosphate; enzyme: Phosphatidate cytidylyltransferase (cdgs-1); EC 2.7.7.41
6. CDP-DG(18:1(11Z)/18:2(9Z,12Z)) + Glycerol 3-phosphate => Cytidine monophosphate + PGP(18:1(11Z)/18:2(9Z,12Z)); enzyme: CDP-diacylglycerol--glycerol-3-phosphate 3-phosphatidyltransferase (pgs-1); EC 2.7.8.5
7. PGP(18:1(11Z)/18:2(9Z,12Z)) + Water => PG(18:1(11Z)/18:2(9Z,12Z)) + Phosphate; enzyme: Uncharacterized protein (F13D11.3)
8. PG(18:1(11Z)/18:2(9Z,12Z)) + CDP-DG(18:3(6Z,9Z,12Z)/20:3(8Z,11Z,14Z)) => Cytidine monophosphate + CL(18:1(11Z)/18:2(9Z,12Z)/18:3(6Z,9Z,12Z)/20:3(8Z,11Z,14Z)); enzyme: Probable cardiolipin synthase (CMP-forming) (crls-1)

Linked pathways:
Glycolysis via Dihydroxyacetone phosphate

References:
PMID 22409430, PMID 28978773, PMID 26121959, PMID 7906398, PMID 9851916, PMID 24449268